Benzoate degradation in an organism or community that the file does not name
Subsystem of Automatic model generated with PRIAM (SantosRAC/UNICAMP_RACSMaster), a genome-scale metabolic model of an organism or community that the file does not name. It holds 3 reactions and 4 genes.
The model file names no subsystems; reactions are grouped by the subsystem or pathway that their identifiers have in BiGG, VMH, KEGG or MetaCyc, so a group may be only a fragment of its pathway.

- Benzoate + Oxygen + NADPH + H+ → 4-Hydroxybenzoate + H2O + NADP+ in the UNK_COMP. benzoate,NADPH:oxygen oxidoreductase(4-hydroxylating), encoded by evm_model_KI545851_1_29.
- H+ + 2,3-Dihydroxybenzoate ⇌ CO2 + Catechol in the UNK_COMP. 2,3-Dihydroxybenzoate carboxy-lyase, encoded by evm_model_KI545864_1_148.
- Glutaconyl-1-CoA ⇌ Crotonoyl-CoA + CO2 in the UNK_COMP. Glutaconyl-1-CoA carboxy-lyase, encoded by evm_model_KI545873_1_85 or evm_model_KI545853_1_78. KEGG R03028.

Genes: evm_model_KI545851_1_29, evm_model_KI545864_1_148, evm_model_KI545873_1_85, evm_model_KI545853_1_78